CL_bin_14_pep (JianfengLiu1/Biohydrogen_GEMs_iMeta): Reactions with no subsystem
Organism: an organism or community that the file does not name
175 reactions and 5 genes.

1. CTP synthase (NH3) (CTPS1_2)
   ATP + Ammonia + UTP → ADP + CTP + H+ + Phosphate  (cytosol)
   Genes: CL_bin_14_GM001384

2. Biomass reaction (Growth)
   0.000223 10-Formyltetrahydrofolate + 0.513689 L-Alanine + 0.000223 S-Adenosyl-L-methionine + 0.295792 L-Arginine + 0.241055 L-Asparagine + 0.241055 L-Aspartate + 54.1248 ATP + 0.005205 Calcium + 0.005205 Chloride + 0.000576 Coenzyme A + 0.0001 Co2+ + 0.133508 CTP + 0.000709 Copper + 0.09158 L-Cysteine + 0.026166 DATP + 0.027017 DCTP + 0.027017 DGTP + 0.026166 DTTP + 0.000223 Flavin adenine dinucleotide oxidized + 0.006715 Fe2+ + 0.007808 Iron (Fe3+) + 0.26316 L-Glutamine + 0.26316 L-Glutamate + 0.612638 Glycine + 0.215096 GTP + 48.6015 H2O + 0.094738 L-Histidine + 0.290529 L-Isoleucine + 0.195193 Potassium + 0.450531 L-Leucine + 0.343161 L-Lysine + 0.153686 L-Methionine + 0.008675 Magnesium + 0.000223 5,10-Methylenetetrahydrofolate + 0.000691 Manganese + 0.0001 Menaquinol 8 + 0.001831 Nicotinamide adenine dinucleotide + 0.000447 Nicotinamide adenine dinucleotide phosphate + 0.185265 L-Phenylalanine + 0.221055 L-Proline + 0.000223 Pyridoxal 5'-phosphate + 0.000223 Riboflavin C17H20N4O6 + 0.215792 L-Serine + 0.004338 Sulfate + 0.000223 5,6,7,8-Tetrahydrofolate + 0.000223 Thiamine diphosphate + 0.253687 L-Threonine + 0.056843 L-Tryptophan + 0.137896 L-Tyrosine + 0.1 Undecaprenyl-diphospho-N-acetylmuramoyl-(N-acetylglucosamine)-L-ala-D-glu-meso-2,6-diaminopimeloyl-D-ala-D-ala + 0.144104 UTP + 0.423162 L-Valine + 0.000341 Zinc → 53.95 ADP + 53.95 H+ + 53.9457 Phosphate + 0.773903 Diphosphate  (cytosol)

3. 1 4 dihydroxy 2 naphthoate octaprenyltransferase (DHNAOT_1)
   1,4-Dihydroxy-2-naphthoate + Nicotinamide adenine dinucleotide + All-trans-Octaprenyl diphosphate → 2-Demethylmenaquinone 8 + CO2 + Nicotinamide adenine dinucleotide - reduced + Diphosphate  (cytosol)

4. Aldose 1 epimerase (GALM)
   D-Galactose ⇌ Alpha D galactose  (cytosol)

5. Galactokinase (GALK2)
   Alpha D galactose + ATP → ADP + Alpha-D-Galactose 1-phosphate + H+  (cytosol)
   Genes: CL_bin_14_GM002014

6. Metb1 (rev) (METB2)
   O Acetyl L homoserine + L-Cysteine ⇌ Acetate + L-Cystathionine + H+  (cytosol)

7. NADH oxidase (NOX), EC 1.6.3.1, 1.6.3.3
   H+ + Nicotinamide adenine dinucleotide - reduced + O2 → Hydrogen peroxide + Nicotinamide adenine dinucleotide  (cytosol)
   Genes: CL_bin_14_GM000848 and CL_bin_14_GM001755

8. Tryptophan synthase (TRPS3_1)
   C'-(3-Indolyl)-glycerol 3-phosphate → Glyceraldehyde 3-phosphate + Indole  (cytosol)
   Genes: CL_bin_14_GM001703

9. Tryptophan synthase (TRPS2_1)
   Indole + L-Serine ⇌ H2O + L-Tryptophan  (cytosol)
   Genes: CL_bin_14_GM001703

10. 2-Dehydro-3-deoxy-D-gluconate exchange (EX_2ddglcn_e)
   2-Dehydro-3-deoxy-D-gluconate ⇌  (extracellular space)

11. 2 Phosphoglycolate exchange (EX_2pglyc_e)
   2-Phosphoglycolate ⇌  (extracellular space)

12. 3'-AMP exchange (EX_3amp_e)
   3 AMP ⇌  (extracellular space)

13. 3'-cmp exchange (EX_3cmp_e)
   3 CMP ⇌  (extracellular space)

14. 3'-GMP exchange (EX_3gmp_e)
   Guanosine 3 phosphate ⇌  (extracellular space)

15. 3'-UMP exchange (EX_3ump_e)
   3 UMP ⇌  (extracellular space)

16. L-alanine-D-glutamate-meso-2,6-diaminoheptanedioate-D-alanine exchange (EX_LalaDgluMdapDala_e)
   L-alanine-D-glutamate-meso-2,6-diaminoheptanedioate-D-alanine ⇌  (extracellular space)

17. L-alanine-L-glutamate exchange (EX_LalaLglu_e)
   L-alanine-L-glutamate ⇌  (extracellular space)

18. Alpha L Arabinan exchange (EX_Larab_e)
   Alpha L Arabinan ⇌  (extracellular space)

19. R  3 hydroxyoctanoic acid exchange (EX_R_3hocta_e)
   3 hydroxyoctanoic acid ⇌  (extracellular space)

20. Acetaldehyde exchange (EX_acald_e)
   Acetaldehyde ⇌  (extracellular space)

21. N-Acetyl-D-glucosamine exchange (EX_acgam_e)
   N-Acetyl-D-glucosamine ⇌  (extracellular space)

22. N-Acetyl-D-mannosamine exchange (EX_acmana_e)
   N-Acetyl-D-mannosamine ⇌  (extracellular space)

23. N-Acetylneuraminate exchange (EX_acnam_e)
   N-Acetylneuraminate ⇌  (extracellular space)

24. EX actn R LPAREN e RPAREN (EX_actn__R_e)
   R Acetoin ⇌  (extracellular space)

25. Agmatine exchange (EX_agm_e)
   Agmatine ⇌  (extracellular space)

26. Ala L asp L exchange (EX_ala_L_asp__L_e)
   Ala L asp L ⇌  (extracellular space)

27. Ala L glu L exchange (EX_ala_L_glu__L_e)
   Ala L glu L ⇌  (extracellular space)

28. EX_ala_L_thr__L_e
   Ala-L-Thr-L ⇌  (extracellular space)

29. L-Alanine exchange (EX_ala__L_e)
   L-Alanine ⇌  (extracellular space)

30. Ala-gln exchange (EX_ala_gln_e)
   Ala-Gln ⇌  (extracellular space)

31. Ala-His exchange (EX_ala_his_e)
   Ala-His ⇌  (extracellular space)

32. Ala-leu exchange (EX_ala_leu_e)
   Ala-Leu ⇌  (extracellular space)

33. L-alanylglycine exchange (EX_alagly_e)
   L-alanylglycine ⇌  (extracellular space)

34. N-Acetyl-D-glucosamine(anhydrous)N-Acetylmuramic acid exchange (EX_anhgm_e)
   N-Acetyl-D-glucosamine(anhydrous)N-Acetylmuramic acid ⇌  (extracellular space)

35. L-Arabinose exchange (EX_arab__L_e)
   L-Arabinose ⇌  (extracellular space)

36. 4-Hydroxy-benzyl alcohol exchange (EX_arbt6p_e)
   Arbutin 6-phosphate ⇌  (extracellular space)

37. Arbutin exchange (EX_arbt_e)
   Arbutin ⇌  (extracellular space)

38. L-Arginine exchange (EX_arg__L_e)
   L-Arginine ⇌  (extracellular space)

39. L-Asparagine exchange (EX_asn__L_e)
   L-Asparagine ⇌  (extracellular space)

40. L-Aspartate exchange (EX_asp__L_e)
   L-Aspartate ⇌  (extracellular space)

41. Butanesulfonate exchange (EX_buts_e)
   Butanesulfonate ⇌  (extracellular space)

42. Benzoate exchange (EX_bz_e)
   Benzoate ⇌  (extracellular space)

43. Calcium exchange (EX_ca2_e), EC 3.6.3.8
   Calcium ⇌  (extracellular space)

44. Cellobiose exchange (EX_cellb_e)
   Cellobiose ⇌  (extracellular space)

45. Cys-Gly exchange (EX_cgly_e)
   Cys Gly ⇌  (extracellular space)

46. Choline exchange (EX_chol_e)
   Choline ⇌  (extracellular space)

47. Citrate exchange (EX_cit_e)
   Citrate ⇌  (extracellular space)

48. Chloride exchange (EX_cl_e)
   Chloride ⇌  (extracellular space)

49. CO2 exchange (EX_co2_e)
   CO2 ⇌  (extracellular space)

50. EX coa LPAREN e RPAREN (EX_coa_e)
   Coenzyme A ⇌  (extracellular space)

51. Co2+ exchange (EX_cobalt2_e)
   Co2+ ⇌  (extracellular space)

52. Cu2+ exchange (EX_cu2_e)
   Copper ⇌  (extracellular space)

53. L-Cysteine exchange (EX_cys__L_e)
   L-Cysteine ⇌  (extracellular space)

54. Deoxy D Ribose exchange (EX_drib_e)
   Deoxyribose ⇌  (extracellular space)

55. Exchange of Flavin adenine dinucleotide oxidized (EX_fad_e)
   Flavin adenine dinucleotide oxidized ⇌  (extracellular space)

56. Fe2+ exchange (EX_fe2_e)
   Fe2+ ⇌  (extracellular space)

57. Fe3+ exchange (EX_fe3_e)
   Iron (Fe3+) ⇌  (extracellular space)

58. Fe(III)dicitrate exchange (EX_fe3dcit_e)
   Fe(III)dicitrate ⇌  (extracellular space)

59. Ferrypyoverdine  P putida KT2440 specific  exchange (EX_fe3pyovd_kt_e)
   Ferrypyoverdine P putida KT2440 specific ⇌  (extracellular space)

60. EX fol LPAREN e RPAREN (EX_fol_e)
   Folate ⇌  (extracellular space)

61. D-Fructose exchange (EX_fru_e)
   D-Fructose ⇌  (extracellular space)

62. L-Fucose exchange (EX_fuc__L_e)
   L-Fucose ⇌  (extracellular space)

63. Sn-Glycero-3-phosphocholine exchange (EX_g3pc_e)
   Sn-Glycero-3-phosphocholine ⇌  (extracellular space)

64. Glycerophosphoglycerol exchange (EX_g3pg_e)
   Glycerophosphoglycerol ⇌  (extracellular space)

65. Sn-Glycero-3-phospho-1-inositol exchange (EX_g3pi_e)
   Sn-Glycero-3-phospho-1-inositol ⇌  (extracellular space)

66. Glycerophosphoserine exchange (EX_g3ps_e)
   Glycerophosphoserine ⇌  (extracellular space)

67. Beta D-Galactose exchange (EX_gal_bD_e)
   Beta D-Galactose ⇌  (extracellular space)

68. D-Galactose exchange (EX_gal_e)
   D-Galactose ⇌  (extracellular space)

69. Galactitol exchange (EX_galt_e)
   Galactitol ⇌  (extracellular space)

70. D-Glucosamine exchange (EX_gam_e)
   D-Glucosamine ⇌  (extracellular space)

71. D-Glucose exchange (EX_glc__D_e)
   D-Glucose ⇌  (extracellular space)

72. EX_glc__aD_e
   Alpha D-glucose ⇌  (extracellular space)

73. L-Glutamine exchange (EX_gln__L_e)
   L-Glutamine ⇌  (extracellular space)

74. L-Glutamate exchange (EX_glu__L_e)
   L-Glutamate ⇌  (extracellular space)

75. Beta-1,3/1,4-glucan (Barley, n=4, Glc beta1->3,4 Glc) exchange (EX_glucan4_e)
   Beta-1,3/1,4-glucan (Barley, n=4, Glc beta1->3,4 Glc) ⇌  (extracellular space)

76. Beta-1,3/1,4-glucan (Barley, n=6, Glc beta1->3,4 Glc) exchange (EX_glucan6_e)
   Beta-1,3/1,4-glucan (Barley, n=6, Glc beta1->3,4 Glc) ⇌  (extracellular space)

77. Gly asn L exchange (EX_gly_asn__L_e)
   Gly asn L ⇌  (extracellular space)

78. Gly asp L exchange (EX_gly_asp__L_e)
   Gly asp L ⇌  (extracellular space)

79. Gly-cys exchange (EX_gly_cys_e)
   Gly-Cys ⇌  (extracellular space)

80. Glycine exchange (EX_gly_e)
   Glycine ⇌  (extracellular space)

81. EX_gly_gln_e
   Gly-Gln ⇌  (extracellular space)

82. Gly glu L exchange (EX_gly_glu__L_e)
   Gly glu L ⇌  (extracellular space)

83. EX_gly_leu_e
   Gly-Leu ⇌  (extracellular space)

84. Gly-met exchange (EX_gly_met_e)
   Gly-Met ⇌  (extracellular space)

85. Gly-Phe exchange (EX_gly_phe_e)
   Gly-Phe ⇌  (extracellular space)

86. Gly pro L exchange (EX_gly_pro__L_e)
   Gly pro L C7H12N2O3 ⇌  (extracellular space)

87. Gly-tyr exchange (EX_gly_tyr_e)
   Gly-Tyr ⇌  (extracellular space)

88. Glycine betaine exchange (EX_glyb_e)
   Glycine betaine ⇌  (extracellular space)

89. Glycerol 3-phosphate exchange (EX_glyc3p_e)
   Glycerol 3-phosphate ⇌  (extracellular space)

90. Glycerol exchange (EX_glyc_e)
   Glycerol ⇌  (extracellular space)

91. Glycolate exchange (EX_glyclt_e)
   Glycolate ⇌  (extracellular space)

92. EX_glyglygln_e
   Glycine-glycine-glutamine tripeptide ⇌  (extracellular space)

93. Reduced glutathione exchange (EX_gthrd_e)
   Reduced glutathione ⇌  (extracellular space)

94. Guanine exchange (EX_gua_e)
   Guanine ⇌  (extracellular space)

95. H2 exchange (EX_h2_e)
   Hydrogen ⇌  (extracellular space)

96. Hydrogen peroxide exchange (EX_h2o2_e)
   Hydrogen peroxide ⇌  (extracellular space)

97. H2O exchange (EX_h2o_e)
   H2O ⇌  (extracellular space)

98. Hydrogen sulfide exchange (EX_h2s_e)
   Hydrogen sulfide ⇌  (extracellular space)

99. H+ exchange (EX_h_e)
   H+ ⇌  (extracellular space)

100. Hexanesulfonate exchange (EX_hexs_e)
   Hexanesulfonate ⇌  (extracellular space)

101. L-Histidine exchange (EX_his__L_e)
   L-Histidine ⇌  (extracellular space)

102. Hypoxanthine exchange (EX_hxan_e)
   Hypoxanthine ⇌  (extracellular space)

103. L-Isoleucine exchange (EX_ile__L_e)
   L-Isoleucine ⇌  (extracellular space)

104. Myo-Inositol exchange (EX_inost_e)
   Myo-Inositol ⇌  (extracellular space)

105. Isethionate exchange (EX_istnt_e)
   Isethionate ⇌  (extracellular space)

106. K+ exchange (EX_k_e)
   Potassium ⇌  (extracellular space)

107. Lactose exchange (EX_lcts_e)
   Lactose ⇌  (extracellular space)

108. L-Leucine exchange (EX_leu__L_e)
   L-Leucine ⇌  (extracellular space)

109. Lipoate exchange (EX_lipoate_e)
   Lipoate ⇌  (extracellular space)

110. Laminaribiose exchange (EX_lmn2_e)
   Laminaribiose ⇌  (extracellular space)

111. L-Lysine exchange (EX_lys__L_e)
   L-Lysine ⇌  (extracellular space)

112. EX_lysglugly_e
   Lysine-glutamine-glycine tripeptide ⇌  (extracellular space)

113. L-Malate exchange (EX_mal__L_e)
   L-Malate ⇌  (extracellular space)

114. Maltose exchange (EX_malt_e)
   Maltose ⇌  (extracellular space)

115. Maltotriose exchange (EX_malttr_e)
   Maltotriose ⇌  (extracellular space)

116. Maltotetraose exchange (EX_maltttr_e)
   Maltotetraose ⇌  (extracellular space)

117. D Mannose 1 phosphate exchange (EX_man1p_e)
   D-Mannose 1-phosphate ⇌  (extracellular space)

118. D-Mannose exchange (EX_man_e)
   D-Mannose ⇌  (extracellular space)

119. Melibiose exchange (EX_melib_e)
   Melibiose ⇌  (extracellular space)

120. Methanol exchange (EX_meoh_e)
   Methanol ⇌  (extracellular space)

121. Met L ala L exchange (EX_met_L_ala__L_e)
   Met L ala L C8H16N2O3S ⇌  (extracellular space)

122. D-Methionine exchange (EX_met__D_e)
   D-Methionine ⇌  (extracellular space)

123. L-Methionine exchange (EX_met__L_e)
   L-Methionine ⇌  (extracellular space)

124. L methionine R oxide exchange (EX_metox__R_e)
   L methionine R oxide ⇌  (extracellular space)

125. L Methionine S oxide exchange (EX_metox_e)
   L Methionine S oxide ⇌  (extracellular space)

126. Mg exchange (EX_mg2_e)
   Magnesium ⇌  (extracellular space)

127. Mn2+ exchange (EX_mn2_e)
   Manganese ⇌  (extracellular space)

128. D-Mannitol exchange (EX_mnl_e)
   D-Mannitol ⇌  (extracellular space)

129. Methanesulfonate exchange (EX_mso3_e)
   Methanesulfonate ⇌  (extracellular space)

130. Nicotinate exchange (EX_nac_e)
   Nicotinate ⇌  (extracellular space)

131. Ammonia exchange (EX_nh4_e)
   Ammonium ⇌  (extracellular space)

132. Nitrite exchange (EX_no2_e)
   Nitrite ⇌  (extracellular space)

133. O2 exchange (EX_o2_e)
   O2 ⇌  (extracellular space)

134. Octadecenoate (n-C18:1) exchange (EX_ocdcea_e)
   Octadecenoate (n-C18:1) ⇌  (extracellular space)

135. Ornithine exchange (EX_orn__L_e)
   L Ornithine ⇌  (extracellular space)

136. Ornithine exchange (EX_orn_e)
   Ornithine ⇌  (extracellular space)

137. Oxalate exchange (EX_oxa_e)
   Oxalate ⇌  (extracellular space)

138. L-Phenylalanine exchange (EX_phe__L_e)
   L-Phenylalanine ⇌  (extracellular space)

139. Protoheme exchange (EX_pheme_e)
   Protoheme ⇌  (extracellular space)

140. Phosphate exchange (EX_pi_e)
   Phosphate ⇌  (extracellular space)

141. Propanoyl phosphate exchange (EX_ppap_e)
   Propanoyl phosphate ⇌  (extracellular space)

142. L-Proline exchange (EX_pro__L_e)
   L-Proline ⇌  (extracellular space)

143. EX_prohisglu_e
   Proline-histidine-glutamine tripeptide ⇌  (extracellular space)

144. Putrescine exchange (EX_ptrc_e)
   Putrescine ⇌  (extracellular space)

145. Pyoverdine  P putida specific  exchange (EX_pyovd_kt_e)
   Pyoverdine P putida specific ⇌  (extracellular space)

146. Raffinose exchange (EX_raffin_e)
   Raffinose ⇌  (extracellular space)

147. D-Ribose exchange (EX_rib__D_e)
   D-Ribose ⇌  (extracellular space)

148. Riboflavin exchange (EX_ribflv_e)
   Riboflavin C17H20N4O6 ⇌  (extracellular space)

149. L-Rhamnose exchange (EX_rmn_e)
   L-Rhamnose ⇌  (extracellular space)

150. EX s LPAREN e RPAREN (EX_s_e)
   Sulfur ⇌  (extracellular space)

151. D-Sorbitol exchange (EX_sbt__D_e)
   D-Sorbitol ⇌  (extracellular space)

152. L-Serine exchange (EX_ser__L_e)
   L-Serine ⇌  (extracellular space)

153. EX_serglugly_e
   Serine-glutamine-glycine tripeptide ⇌  (extracellular space)

154. Sulfate exchange (EX_so4_e)
   Sulfate ⇌  (extracellular space)

155. Spermidine exchange (EX_spmd_e)
   Spermidine ⇌  (extracellular space)

156. Succinate exchange (EX_succ_e)
   Succinate ⇌  (extracellular space)

157. Sucrose exchange (EX_sucr_e)
   Sucrose ⇌  (extracellular space)

158. D Tagatose exchange (EX_tag__D_e)
   D-Tagatose ⇌  (extracellular space)

159. Taurine exchange (EX_taur_e)
   Taurine ⇌  (extracellular space)

160. Thiamin exchange (EX_thm_e)
   Thiamin ⇌  (extracellular space)

161. L-Threonine exchange (EX_thr__L_e)
   L-Threonine ⇌  (extracellular space)

162. EX_tmam_e
   Trimethylamine ⇌  (extracellular space)

163. L-Tryptophan exchange (EX_trp__L_e)
   L-Tryptophan ⇌  (extracellular space)

164. L-Tyrosine exchange (EX_tyr__L_e)
   L-Tyrosine ⇌  (extracellular space)

165. Undecaprenyl diphosphate exchange (EX_udcpdp_e)
   Undecaprenyl diphosphate ⇌  (extracellular space)

166. Undecaprenyl phosphate exchange (EX_udcpp_e)
   Undecaprenyl phosphate ⇌  (extracellular space)

167. Uracil exchange (EX_ura_e)
   Uracil ⇌  (extracellular space)

168. L-Valine exchange (EX_val__L_e)
   L-Valine ⇌  (extracellular space)

169. Xylotriose exchange (EX_xyl3_e)
   Xylotriose ⇌  (extracellular space)

170. D-Xylose exchange (EX_xyl__D_e)
   D-Xylose ⇌  (extracellular space)

171. Xylan (4 backbone units, 1 glcur side chain) exchange (EX_xylan4_e)
   Xylan (4 backbone units, 1 glcur side chain) ⇌  (extracellular space)

172. Xylan (8 backbone units, 2 glcur side chain) exchange (EX_xylan8_e)
   Xylan (8 backbone units, 2 glcur side chain) ⇌  (extracellular space)

173. Xylobiose exchange (EX_xylb_e)
   Xylobiose ⇌  (extracellular space)

174. L-Xylulose exchange (EX_xylu__L_e)
   L-Xylulose ⇌  (extracellular space)

175. Zinc exchange (EX_zn2_e)
   Zinc ⇌  (extracellular space)

Genes: CL_bin_14_GM001384, CL_bin_14_GM002014, CL_bin_14_GM000848, CL_bin_14_GM001755, CL_bin_14_GM001703